Phenylobacterium-zucineum (paromita98/RECONSTRUCTION-OF-GENOME-SCALE-METABOLIC-MODEL): myo-inositol biosynthesis
Organism: Phenylobacterium zucineum
10 reactions and 1 gene.

1. 1D-myo-Inositol 1-phosphate phosphohydrolase (rxn00881_c0), EC 3.1.3.25
   H2O + Inositol 1-phosphate => Phosphate + L-Inositol  (cytosol)

2. 1D-myo-Inositol 4-phosphate phosphohydrolase (rxn00882_c0), EC 3.1.3.25
   H2O + Inositol 4-phosphate => Phosphate + L-Inositol  (cytosol)

3. 1D-myo-inositol-3-phosphate lyase (isomerizing) (rxn05072_c0), EC 5.5.1.4
   D-glucose-6-phosphate <=> Inositol 3-phosphate  (cytosol)
   Genes: NC_011144_1_2343331_2344407

4. 1D-myo-Inositol 3-phosphate phosphohydrolase (rxn00883_c0), EC 3.1.3.25
   H2O + Inositol 3-phosphate => Phosphate + L-Inositol  (cytosol)

5. 1D-myo-inositol-3-phosphate lyase (isomerizing) (rxn15668_c0), EC 5.5.1.4
   6-O-phosphonato-alpha-D-glucopyranose <=> Inositol 3-phosphate  (cytosol)
   Genes: NC_011144_1_2343331_2344407

6. 1D-myo-inositol-3-phosphate lyase (isomerizing) (rxn15669_c0), EC 5.5.1.4
   beta-D-Glucose 6-phosphate <=> Inositol 3-phosphate  (cytosol)
   Genes: NC_011144_1_2343331_2344407

7. myo-inositol-phosphate phosphohydrolase (rxn07243_c0), EC 3.1.3.25
   H2O + myo-Inositol phosphate => Phosphate + L-Inositol  (cytosol)

8. RXN-10953 (rxn21253_c0), EC 3.1.3.25
   H2O + L-myo-Inositol 5-phosphate => H+ + Phosphate + L-Inositol  (cytosol)

9. RXN-10949 (rxn21254_c0), EC 3.1.3.25
   H2O + (1R,2R,3R,4R,5R,6S)-2,3,4,5,6-pentahydroxycyclohexyl phosphate => Phosphate + L-Inositol  (cytosol)

10. myo-Inositol Synthesis (rxn33927_c0), EC 5.5.1.4
   H2O + D-glucose-6-phosphate => Phosphate + L-Inositol  (cytosol)
   Genes: NC_011144_1_2343331_2344407